Pathway: Valine, leucine and isoleucine biosynthesis - Staphylococcus xylosus HKUOPL8
KEGG pathway sxy00290
Organism: Staphylococcus xylosus HKUOPL8 (Prokaryotes > Bacteria > Bacilli > Staphylococcus)
The steps and any description are KEGG's general ones. This genome's genes are matched to them by orthology.
Class: Metabolism > Amino acid metabolism

[Valine/isoleucine biosynthesis, pyruvate => valine / 2-oxobutanoate => isoleucine (module M00019, complete in this genome)]
1) Pyruvate => (S)-2-Acetolactate. (S)-2-Acetolactate + CO2 <=> 2 Pyruvate (R00226, EC 2.2.1.6). Catalysed by acetolactate synthase I/II/III large subunit: BE24_07735; acetolactate synthase I/III small subunit: BE24_07740.
2) (S)-2-Acetolactate <=> 3-Hydroxy-3-methyl-2-oxobutanoic acid (R05071, EC 1.1.1.86). Catalysed by ketol-acid reductoisomerase: BE24_07745.
3) 3-Hydroxy-3-methyl-2-oxobutanoic acid <=> (R)-2,3-Dihydroxy-3-methylbutanoate. (R)-2,3-Dihydroxy-3-methylbutanoate + NADP+ <=> 3-Hydroxy-3-methyl-2-oxobutanoic acid + NADPH + H+ (R04440, EC 1.1.1.86). Catalysed by ketol-acid reductoisomerase: BE24_07745.
  Alternative to steps 2-3: (S)-2-Acetolactate => (R)-2,3-Dihydroxy-3-methylbutanoate. (R)-2,3-Dihydroxy-3-methylbutanoate + NADP+ <=> (S)-2-Acetolactate + NADPH + H+ (R04439, EC 1.1.1.86). Catalysed by ketol-acid reductoisomerase: BE24_07745.
4) (R)-2,3-Dihydroxy-3-methylbutanoate => 3-Methyl-2-oxobutanoic acid. (R)-2,3-Dihydroxy-3-methylbutanoate <=> 3-Methyl-2-oxobutanoic acid + H2O (R04441, EC 4.2.1.9). Catalysed by dihydroxy-acid dehydratase: BE24_07730, BE24_13650.
5) 3-Methyl-2-oxobutanoic acid => L-Valine. L-Valine + 2-Oxoglutarate <=> 3-Methyl-2-oxobutanoic acid + L-Glutamate (R01214, EC 2.6.1.42). Catalysed by branched-chain amino acid aminotransferase: BE24_00510.
6) New starting compound: 2-Oxobutanoate => (S)-2-Aceto-2-hydroxybutanoate. Pyruvate + 2-Oxobutanoate <=> (S)-2-Aceto-2-hydroxybutanoate + CO2 (R08648, EC 2.2.1.6). Catalysed by acetolactate synthase I/II/III large subunit: BE24_07735; acetolactate synthase I/III small subunit: BE24_07740.
7) (S)-2-Aceto-2-hydroxybutanoate <=> (R)-3-Hydroxy-3-methyl-2-oxopentanoate (R05069, EC 1.1.1.86). Catalysed by ketol-acid reductoisomerase: BE24_07745.
8) (R)-3-Hydroxy-3-methyl-2-oxopentanoate <=> (R)-2,3-Dihydroxy-3-methylpentanoate. (R)-2,3-Dihydroxy-3-methylpentanoate + NADP+ <=> (R)-3-Hydroxy-3-methyl-2-oxopentanoate + NADPH + H+ (R05068, EC 1.1.1.86). Catalysed by ketol-acid reductoisomerase: BE24_07745.
9) (R)-2,3-Dihydroxy-3-methylpentanoate => (S)-3-Methyl-2-oxopentanoic acid. (R)-2,3-Dihydroxy-3-methylpentanoate <=> (S)-3-Methyl-2-oxopentanoic acid + H2O (R05070, EC 4.2.1.9). Catalysed by dihydroxy-acid dehydratase: BE24_07730, BE24_13650.
10) (S)-3-Methyl-2-oxopentanoic acid => L-Isoleucine. L-Isoleucine + 2-Oxoglutarate <=> (S)-3-Methyl-2-oxopentanoic acid + L-Glutamate (R02199, EC 2.6.1.42). Catalysed by branched-chain amino acid aminotransferase: BE24_00510.

[Leucine biosynthesis, 2-oxoisovalerate => 2-oxoisocaproate (module M00432, complete in this genome)]
1) 3-Methyl-2-oxobutanoic acid + Acetyl-CoA => alpha-Isopropylmalate. alpha-Isopropylmalate + CoA <=> Acetyl-CoA + 3-Methyl-2-oxobutanoic acid + H2O (R01213, EC 2.3.3.13). Catalysed by 2-isopropylmalate synthase: BE24_07750.
2) alpha-Isopropylmalate <=> (2R,3S)-3-Isopropylmalate. alpha-Isopropylmalate <=> 2-Isopropylmaleate + H2O (R03968, EC 4.2.1.33). Catalysed by 3-isopropylmalate/(R)-2-methylmalate dehydratase large subunit: BE24_07760; 3-isopropylmalate/(R)-2-methylmalate dehydratase small subunit: leuD (BE24_07765). Then: (2R,3S)-3-Isopropylmalate <=> 2-Isopropylmaleate + H2O (R04001, EC 4.2.1.33). Catalysed by 3-isopropylmalate/(R)-2-methylmalate dehydratase large subunit: BE24_07760; 3-isopropylmalate/(R)-2-methylmalate dehydratase small subunit: leuD.
3) (2R,3S)-3-Isopropylmalate => 4-Methyl-2-oxopentanoate. (2R,3S)-3-Isopropylmalate + NAD+ <=> (2S)-2-Isopropyl-3-oxosuccinate + NADH + H+ (R04426, EC 1.1.1.85). Catalysed by 3-isopropylmalate dehydrogenase: BE24_07755. Then: 4-Methyl-2-oxopentanoate + CO2 <=> (2S)-2-Isopropyl-3-oxosuccinate (R01652). Non-enzymatic.

[Isoleucine biosynthesis, pyruvate => 2-oxobutanoate (module M00535, partly present)]
1) Pyruvate => (R)-2-Methylmalate. Reaction R07399. No gene is listed for this step.
2) (R)-2-Methylmalate => 2-Methylmaleate. (R)-2-Methylmalate <=> 2-Methylmaleate + H2O (R03896, EC 4.2.1.35). Catalysed by 3-isopropylmalate/(R)-2-methylmalate dehydratase large subunit: BE24_07760; 3-isopropylmalate/(R)-2-methylmalate dehydratase small subunit: leuD.
3) 2-Methylmaleate => D-erythro-3-Methylmalate. 2-Methylmaleate + H2O <=> D-erythro-3-Methylmalate (R03898, EC 4.2.1.35). Catalysed by 3-isopropylmalate/(R)-2-methylmalate dehydratase large subunit: BE24_07760; 3-isopropylmalate/(R)-2-methylmalate dehydratase small subunit: leuD.
4) D-erythro-3-Methylmalate => 2-Oxobutanoate. 2-Oxobutanoate + CO2 + NADH + H+ <=> D-erythro-3-Methylmalate + NAD+ (R00994, EC 1.1.1.85). Catalysed by 3-isopropylmalate dehydrogenase: BE24_07755.

[Further reactions]
  L-Threonine => 2-Oxobutanoate. L-Threonine <=> 2-Oxobutanoate + Ammonia (R00996, EC 4.3.1.19). Catalysed by threonine dehydratase: BE24_07770.
  L-Leucine <=> 4-Methyl-2-oxopentanoate. L-Leucine + 2-Oxoglutarate <=> 4-Methyl-2-oxopentanoate + L-Glutamate (R01090, EC 2.6.1.42). Catalysed by branched-chain amino acid aminotransferase: BE24_00510.

[Modules complete in this genome]
  Valine/isoleucine biosynthesis, pyruvate => valine / 2-oxobutanoate => isoleucine (M00019)
  Isoleucine biosynthesis, threonine => 2-oxobutanoate => isoleucine (M00570)
  Leucine biosynthesis, 2-oxoisovalerate => 2-oxoisocaproate (M00432)
